Alternate Carbon, Levulinate Metabolism in an organism or community that the file does not name
Subsystem of 161_or_mb1_mdr_rdr_dp_mb2_lib_bz_fix (JorgeAEP/JorgeEspejel_MasterThesis), a genome-scale metabolic model of an organism or community that the file does not name. It holds 7 reactions and 1 gene.
The model file names no subsystems; reactions are grouped by the subsystem or pathway that their identifiers have in BiGG, VMH, KEGG or MetaCyc, so a group may be only a fragment of its pathway.

- 4 Oxopentanoate + ATP + Coenzyme A → 4 Oxopentanoyl CoA + AMP + Diphosphate in the cytosol. Levulinate CoA ligase, no gene assigned.
- 4 Oxopentanoyl CoA + H+ + Nicotinamide adenine dinucleotide - reduced → 4 Hydroxypentanoyl CoA + Nicotinamide adenine dinucleotide in the cytosol. 4 Oxopentanoyl CoA 4 dehydrogenase (NAD), encoded by JKJGDJ_01604.
- 4 Hydroxypentanoyl CoA + ATP → 4 Phosphooxypentanoyl CoA + ADP + H+ in the cytosol. 4 Hydroxypentanoyl CoA kinase, no gene assigned.
- 4 Phosphooxypentanoyl CoA → 3 Pentenoyl CoA + Phosphate in the cytosol. 4 (Phosphooxy pentanoyl CoA mutase, no gene assigned.
- 3 Pentenoyl CoA ⇌ 2 Pentenoyl CoA in the cytosol. 4 (Phosphooxy pentanoyl CoA mutase, no gene assigned.
- 2 Pentenoyl CoA + H2O → 3-Hydroxypentoyl-CoA in the cytosol. 4 (Phosphooxy pentanoyl CoA mutase, no gene assigned.
- 4 Oxopentanoyl CoA + H+ + Nicotinamide adenine dinucleotide phosphate - reduced → 4 Hydroxypentanoyl CoA + Nicotinamide adenine dinucleotide phosphate in the cytosol. 4 Oxopentanoyl CoA 4 dehydrogenase (NADP), encoded by JKJGDJ_01604.